A KEGG organism pathway
Organism: Mustela nigripes (black-footed ferret) (Eukaryotes > Animals > Mammals > Carnivora) (part 1 of 2)
The steps and any description are KEGG's general ones. This genome's genes are matched to them by orthology.

Reaction sequence 1
1. Acetyl-[acyl-carrier protein] + Malonyl-[acyl-carrier protein] => Acetoacetyl-[acp]. Acetyl-[acyl-carrier protein] + Malonyl-[acyl-carrier protein] <=> Acetoacetyl-[acp] + CO2 + Acyl-carrier protein (R04355, EC 2.3.1.179, 2.3.1.85). Catalysed by fatty acid synthase, animal type: FASN (132003498); 3-oxoacyl-[acyl-carrier-protein] synthase II: OXSM (132011746).
2. Acetoacetyl-[acp] => (3R)-3-Hydroxybutanoyl-[acyl-carrier protein]. (3R)-3-Hydroxybutanoyl-[acyl-carrier protein] + NADP+ <=> Acetoacetyl-[acp] + NADPH + H+ (R04533, EC 2.3.1.85, 1.1.1.-). Catalysed by fatty acid synthase, animal type: FASN; carbonyl reductase 4 / 3-oxoacyl-[acyl-carrier protein] reductase beta subunit: CBR4 (132000375).
3. (3R)-3-Hydroxybutanoyl-[acyl-carrier protein] => But-2-enoyl-[acyl-carrier protein]. (3R)-3-Hydroxybutanoyl-[acyl-carrier protein] <=> But-2-enoyl-[acyl-carrier protein] + H2O (R04428, EC 2.3.1.85, 4.2.1.-). Catalysed by fatty acid synthase, animal type: FASN; 3-hydroxyacyl-thioester dehydratase, animal type: HTD2 (132009823).
4. But-2-enoyl-[acyl-carrier protein] => Butyryl-[acp]. Butyryl-[acp] + NADP+ <=> But-2-enoyl-[acyl-carrier protein] + NADPH + H+ (R04430, EC 2.3.1.85, 1.3.1.-). Catalysed by fatty acid synthase, animal type: FASN; mitochondrial enoyl-[acyl-carrier protein] reductase / trans-2-enoyl-CoA reductase: MECR (132001944).
5. Butyryl-[acp] + Malonyl-[acyl-carrier protein] => 3-Oxohexanoyl-[acp]. Butyryl-[acp] + Malonyl-[acyl-carrier protein] <=> 3-Oxohexanoyl-[acp] + CO2 + Acyl-carrier protein (R04952, EC 2.3.1.179, 2.3.1.85). Catalysed by fatty acid synthase, animal type: FASN; 3-oxoacyl-[acyl-carrier-protein] synthase II: OXSM.
6. 3-Oxohexanoyl-[acp] => (3R)-3-Hydroxyhexanoyl-[acyl-carrier protein]. (3R)-3-Hydroxyhexanoyl-[acyl-carrier protein] + NADP+ <=> 3-Oxohexanoyl-[acp] + NADPH + H+ (R04953, EC 2.3.1.85, 1.1.1.-). Catalysed by fatty acid synthase, animal type: FASN; carbonyl reductase 4 / 3-oxoacyl-[acyl-carrier protein] reductase beta subunit: CBR4.
7. (3R)-3-Hydroxyhexanoyl-[acyl-carrier protein] => trans-Hex-2-enoyl-[acp]. (3R)-3-Hydroxyhexanoyl-[acyl-carrier protein] <=> trans-Hex-2-enoyl-[acp] + H2O (R04954, EC 2.3.1.85, 4.2.1.-). Catalysed by fatty acid synthase, animal type: FASN; 3-hydroxyacyl-thioester dehydratase, animal type: HTD2.
8. trans-Hex-2-enoyl-[acp] => Hexanoyl-[acp]. Hexanoyl-[acp] + NADP+ <=> trans-Hex-2-enoyl-[acp] + NADPH + H+ (R04956, EC 2.3.1.85, 1.3.1.-). Catalysed by fatty acid synthase, animal type: FASN; mitochondrial enoyl-[acyl-carrier protein] reductase / trans-2-enoyl-CoA reductase: MECR.
9. Hexanoyl-[acp] + Malonyl-[acyl-carrier protein] => 3-Oxooctanoyl-[acp]. Hexanoyl-[acp] + Malonyl-[acyl-carrier protein] <=> 3-Oxooctanoyl-[acp] + CO2 + Acyl-carrier protein (R04957, EC 2.3.1.179, 2.3.1.85). Catalysed by fatty acid synthase, animal type: FASN; 3-oxoacyl-[acyl-carrier-protein] synthase II: OXSM.
10. 3-Oxooctanoyl-[acp] => (3R)-3-Hydroxyoctanoyl-[acyl-carrier protein]. (3R)-3-Hydroxyoctanoyl-[acyl-carrier protein] + NADP+ <=> 3-Oxooctanoyl-[acp] + NADPH + H+ (R04536, EC 2.3.1.85, 1.1.1.-). Catalysed by fatty acid synthase, animal type: FASN; carbonyl reductase 4 / 3-oxoacyl-[acyl-carrier protein] reductase beta subunit: CBR4.
11. (3R)-3-Hydroxyoctanoyl-[acyl-carrier protein] => trans-Oct-2-enoyl-[acp]. (3R)-3-Hydroxyoctanoyl-[acyl-carrier protein] <=> trans-Oct-2-enoyl-[acp] + H2O (R04537, EC 2.3.1.85, 4.2.1.-). Catalysed by fatty acid synthase, animal type: FASN; 3-hydroxyacyl-thioester dehydratase, animal type: HTD2.
12. trans-Oct-2-enoyl-[acp] => Octanoyl-[acp]. Octanoyl-[acp] + NADP+ <=> trans-Oct-2-enoyl-[acp] + NADPH + H+ (R04959, EC 2.3.1.85, 1.3.1.-). Catalysed by fatty acid synthase, animal type: FASN; mitochondrial enoyl-[acyl-carrier protein] reductase / trans-2-enoyl-CoA reductase: MECR.
13. Octanoyl-[acp] + Malonyl-[acyl-carrier protein] => 3-Oxodecanoyl-[acp]. Octanoyl-[acp] + Malonyl-[acyl-carrier protein] <=> 3-Oxodecanoyl-[acp] + CO2 + Acyl-carrier protein (R04960, EC 2.3.1.179, 2.3.1.85). Catalysed by fatty acid synthase, animal type: FASN; 3-oxoacyl-[acyl-carrier-protein] synthase II: OXSM.
14. 3-Oxodecanoyl-[acp] => (3R)-3-Hydroxydecanoyl-[acyl-carrier protein]. (3R)-3-Hydroxydecanoyl-[acyl-carrier protein] + NADP+ <=> 3-Oxodecanoyl-[acp] + NADPH (R04534, EC 2.3.1.85, 1.1.1.-). Catalysed by fatty acid synthase, animal type: FASN; carbonyl reductase 4 / 3-oxoacyl-[acyl-carrier protein] reductase beta subunit: CBR4.
15. (3R)-3-Hydroxydecanoyl-[acyl-carrier protein] => trans-Dec-2-enoyl-[acp]. (3R)-3-Hydroxydecanoyl-[acyl-carrier protein] <=> trans-Dec-2-enoyl-[acp] + H2O (R04535, EC 2.3.1.85, 4.2.1.-). Catalysed by fatty acid synthase, animal type: FASN; 3-hydroxyacyl-thioester dehydratase, animal type: HTD2.
16. trans-Dec-2-enoyl-[acp] => Decanoyl-[acp]. Decanoyl-[acp] + NADP+ <=> trans-Dec-2-enoyl-[acp] + NADPH + H+ (R04962, EC 2.3.1.85, 1.3.1.-). Catalysed by fatty acid synthase, animal type: FASN; mitochondrial enoyl-[acyl-carrier protein] reductase / trans-2-enoyl-CoA reductase: MECR.
17. Decanoyl-[acp] + Malonyl-[acyl-carrier protein] => 3-Oxododecanoyl-[acp]. Decanoyl-[acp] + Malonyl-[acyl-carrier protein] <=> 3-Oxododecanoyl-[acp] + CO2 + Acyl-carrier protein (R04963, EC 2.3.1.179, 2.3.1.85). Catalysed by fatty acid synthase, animal type: FASN; 3-oxoacyl-[acyl-carrier-protein] synthase II: OXSM.
18. 3-Oxododecanoyl-[acp] => (3R)-3-Hydroxydodecanoyl-[acyl-carrier protein]. (3R)-3-Hydroxydodecanoyl-[acyl-carrier protein] + NADP+ <=> 3-Oxododecanoyl-[acp] + NADPH + H+ (R04964, EC 2.3.1.85, 1.1.1.-). Catalysed by fatty acid synthase, animal type: FASN; carbonyl reductase 4 / 3-oxoacyl-[acyl-carrier protein] reductase beta subunit: CBR4.
19. (3R)-3-Hydroxydodecanoyl-[acyl-carrier protein] => trans-Dodec-2-enoyl-[acp]. (3R)-3-Hydroxydodecanoyl-[acyl-carrier protein] <=> trans-Dodec-2-enoyl-[acp] + H2O (R04965, EC 2.3.1.85, 4.2.1.-). Catalysed by fatty acid synthase, animal type: FASN; 3-hydroxyacyl-thioester dehydratase, animal type: HTD2.
20. trans-Dodec-2-enoyl-[acp] => Dodecanoyl-[acyl-carrier protein]. Dodecanoyl-[acyl-carrier protein] + NADP+ <=> trans-Dodec-2-enoyl-[acp] + NADPH + H+ (R04725, EC 2.3.1.85, 1.3.1.-). Catalysed by fatty acid synthase, animal type: FASN; mitochondrial enoyl-[acyl-carrier protein] reductase / trans-2-enoyl-CoA reductase: MECR.
21. Dodecanoyl-[acyl-carrier protein] + Malonyl-[acyl-carrier protein] => 3-Oxotetradecanoyl-[acp]. Dodecanoyl-[acyl-carrier protein] + Malonyl-[acyl-carrier protein] <=> 3-Oxotetradecanoyl-[acp] + CO2 + Acyl-carrier protein (R04726, EC 2.3.1.179, 2.3.1.85). Catalysed by fatty acid synthase, animal type: FASN; 3-oxoacyl-[acyl-carrier-protein] synthase II: OXSM.
22. 3-Oxotetradecanoyl-[acp] => (3R)-3-Hydroxytetradecanoyl-[acyl-carrier protein]. (3R)-3-Hydroxytetradecanoyl-[acyl-carrier protein] + NADP+ <=> 3-Oxotetradecanoyl-[acp] + NADPH + H+ (R04566, EC 2.3.1.85, 1.1.1.-). Catalysed by fatty acid synthase, animal type: FASN; carbonyl reductase 4 / 3-oxoacyl-[acyl-carrier protein] reductase beta subunit: CBR4.
23. (3R)-3-Hydroxytetradecanoyl-[acyl-carrier protein] => trans-Tetradec-2-enoyl-[acp]. (3R)-3-Hydroxytetradecanoyl-[acyl-carrier protein] <=> trans-Tetradec-2-enoyl-[acp] + H2O (R04568, EC 2.3.1.85, 4.2.1.-). Catalysed by fatty acid synthase, animal type: FASN; 3-hydroxyacyl-thioester dehydratase, animal type: HTD2.
24. trans-Tetradec-2-enoyl-[acp] => Tetradecanoyl-[acp]. Tetradecanoyl-[acp] + NADP+ <=> trans-Tetradec-2-enoyl-[acp] + NADPH + H+ (R04967, EC 2.3.1.85, 1.3.1.-). Catalysed by fatty acid synthase, animal type: FASN; mitochondrial enoyl-[acyl-carrier protein] reductase / trans-2-enoyl-CoA reductase: MECR.
25. Tetradecanoyl-[acp] + Malonyl-[acyl-carrier protein] => 3-Oxohexadecanoyl-[acp]. Tetradecanoyl-[acp] + Malonyl-[acyl-carrier protein] <=> 3-Oxohexadecanoyl-[acp] + CO2 + Acyl-carrier protein (R04968, EC 2.3.1.179, 2.3.1.85). Catalysed by fatty acid synthase, animal type: FASN; 3-oxoacyl-[acyl-carrier-protein] synthase II: OXSM.
26. 3-Oxohexadecanoyl-[acp] => (3R)-3-Hydroxypalmitoyl-[acyl-carrier protein]. (3R)-3-Hydroxypalmitoyl-[acyl-carrier protein] + NADP+ <=> 3-Oxohexadecanoyl-[acp] + NADPH + H+ (R04543, EC 2.3.1.85, 1.1.1.-). Catalysed by fatty acid synthase, animal type: FASN; carbonyl reductase 4 / 3-oxoacyl-[acyl-carrier protein] reductase beta subunit: CBR4.
27. (3R)-3-Hydroxypalmitoyl-[acyl-carrier protein] => trans-Hexadec-2-enoyl-[acp]. (3R)-3-Hydroxypalmitoyl-[acyl-carrier protein] <=> trans-Hexadec-2-enoyl-[acp] + H2O (R04544, EC 2.3.1.85, 4.2.1.-). Catalysed by fatty acid synthase, animal type: FASN; 3-hydroxyacyl-thioester dehydratase, animal type: HTD2.
28. trans-Hexadec-2-enoyl-[acp] => Hexadecanoyl-[acp]. Hexadecanoyl-[acp] + NADP+ <=> trans-Hexadec-2-enoyl-[acp] + NADPH + H+ (R04970, EC 2.3.1.85, 1.3.1.-). Catalysed by fatty acid synthase, animal type: FASN; mitochondrial enoyl-[acyl-carrier protein] reductase / trans-2-enoyl-CoA reductase: MECR.

Reaction sequence 2
1. Palmitoyl-CoA => trans-Hexadec-2-enoyl-CoA. Palmitoyl-CoA + FAD <=> trans-Hexadec-2-enoyl-CoA + FADH2 (R01279, EC 1.3.3.6, 1.3.8.7, 1.3.8.8, 1.3.8.9). Catalysed by acyl-CoA oxidase: ACOX1 (132003806), ACOX3 (132004037); acyl-CoA dehydrogenase: ACADM (132001027); long-chain-acyl-CoA dehydrogenase: ACADL (132012863); very long chain acyl-CoA dehydrogenase: ACADVL (132003338).
2. trans-Hexadec-2-enoyl-CoA <=> (S)-3-Hydroxyhexadecanoyl-CoA. (S)-3-Hydroxyhexadecanoyl-CoA <=> trans-Hexadec-2-enoyl-CoA + H2O (R04738, EC 4.2.1.17). Catalysed by enoyl-CoA hydratase: ECHS1 (132016909); enoyl-CoA hydratase / 3-hydroxyacyl-CoA dehydrogenase / 3,2-trans-enoyl-CoA isomerase: EHHADH (132011971); enoyl-CoA hydratase / long-chain 3-hydroxyacyl-CoA dehydrogenase: HADHA (132021198).
3. (S)-3-Hydroxyhexadecanoyl-CoA <=> 3-Oxopalmitoyl-CoA. (S)-3-Hydroxyhexadecanoyl-CoA + NAD+ <=> 3-Oxopalmitoyl-CoA + NADH + H+ (R04737, EC 1.1.1.211, 1.1.1.35). Catalysed by 3-hydroxyacyl-CoA dehydrogenase: HADH (132001993); enoyl-CoA hydratase / 3-hydroxyacyl-CoA dehydrogenase / 3,2-trans-enoyl-CoA isomerase: EHHADH; enoyl-CoA hydratase / long-chain 3-hydroxyacyl-CoA dehydrogenase: HADHA.
4. 3-Oxopalmitoyl-CoA <=> Tetradecanoyl-CoA + Acetyl-CoA. Tetradecanoyl-CoA + Acetyl-CoA <=> CoA + 3-Oxopalmitoyl-CoA (R03991, EC 2.3.1.16). Catalysed by acetyl-CoA acyltransferase 2: ACAA2 (132023620); acetyl-CoA acyltransferase: HADHB (132021199); acetyl-CoA acyltransferase 1: ACAA1 (132011661).
5. Tetradecanoyl-CoA => trans-Tetradec-2-enoyl-CoA. Tetradecanoyl-CoA + FAD <=> trans-Tetradec-2-enoyl-CoA + FADH2 (R03990, EC 1.3.3.6, 1.3.8.7, 1.3.8.8, 1.3.8.9). Catalysed by acyl-CoA oxidase: ACOX1, ACOX3; acyl-CoA dehydrogenase: ACADM; long-chain-acyl-CoA dehydrogenase: ACADL; very long chain acyl-CoA dehydrogenase: ACADVL.
6. trans-Tetradec-2-enoyl-CoA <=> (S)-3-Hydroxytetradecanoyl-CoA. (S)-3-Hydroxytetradecanoyl-CoA <=> trans-Tetradec-2-enoyl-CoA + H2O (R04740, EC 4.2.1.17). Catalysed by enoyl-CoA hydratase: ECHS1; enoyl-CoA hydratase / 3-hydroxyacyl-CoA dehydrogenase / 3,2-trans-enoyl-CoA isomerase: EHHADH; enoyl-CoA hydratase / long-chain 3-hydroxyacyl-CoA dehydrogenase: HADHA.
7. (S)-3-Hydroxytetradecanoyl-CoA <=> 3-Oxotetradecanoyl-CoA. (S)-3-Hydroxytetradecanoyl-CoA + NAD+ <=> 3-Oxotetradecanoyl-CoA + NADH (R04739, EC 1.1.1.211, 1.1.1.35). Catalysed by 3-hydroxyacyl-CoA dehydrogenase: HADH; enoyl-CoA hydratase / 3-hydroxyacyl-CoA dehydrogenase / 3,2-trans-enoyl-CoA isomerase: EHHADH; enoyl-CoA hydratase / long-chain 3-hydroxyacyl-CoA dehydrogenase: HADHA.
8. 3-Oxotetradecanoyl-CoA <=> Lauroyl-CoA + Acetyl-CoA. Lauroyl-CoA + Acetyl-CoA <=> CoA + 3-Oxotetradecanoyl-CoA (R03858, EC 2.3.1.16). Catalysed by acetyl-CoA acyltransferase 2: ACAA2; acetyl-CoA acyltransferase: HADHB; acetyl-CoA acyltransferase 1: ACAA1.
9. Lauroyl-CoA => 2-trans-Dodecenoyl-CoA. Lauroyl-CoA + FAD <=> 2-trans-Dodecenoyl-CoA + FADH2 (R03857, EC 1.3.3.6, 1.3.8.7, 1.3.8.8). Catalysed by acyl-CoA oxidase: ACOX1, ACOX3; acyl-CoA dehydrogenase: ACADM; long-chain-acyl-CoA dehydrogenase: ACADL.
10. 2-trans-Dodecenoyl-CoA <=> (S)-3-Hydroxydodecanoyl-CoA. (S)-3-Hydroxydodecanoyl-CoA <=> 2-trans-Dodecenoyl-CoA + H2O (R04170, EC 4.2.1.17). Catalysed by enoyl-CoA hydratase: ECHS1; enoyl-CoA hydratase / 3-hydroxyacyl-CoA dehydrogenase / 3,2-trans-enoyl-CoA isomerase: EHHADH; enoyl-CoA hydratase / long-chain 3-hydroxyacyl-CoA dehydrogenase: HADHA.
11. (S)-3-Hydroxydodecanoyl-CoA <=> 3-Oxododecanoyl-CoA. (S)-3-Hydroxydodecanoyl-CoA + NAD+ <=> 3-Oxododecanoyl-CoA + NADH + H+ (R04741, EC 1.1.1.211, 1.1.1.35). Catalysed by 3-hydroxyacyl-CoA dehydrogenase: HADH; enoyl-CoA hydratase / 3-hydroxyacyl-CoA dehydrogenase / 3,2-trans-enoyl-CoA isomerase: EHHADH; enoyl-CoA hydratase / long-chain 3-hydroxyacyl-CoA dehydrogenase: HADHA.
12. 3-Oxododecanoyl-CoA <=> Decanoyl-CoA + Acetyl-CoA. Decanoyl-CoA + Acetyl-CoA <=> CoA + 3-Oxododecanoyl-CoA (R04742, EC 2.3.1.16). Catalysed by acetyl-CoA acyltransferase 2: ACAA2; acetyl-CoA acyltransferase: HADHB; acetyl-CoA acyltransferase 1: ACAA1.
13. Decanoyl-CoA => trans-Dec-2-enoyl-CoA. Decanoyl-CoA + FAD <=> trans-Dec-2-enoyl-CoA + FADH2 (R04754, EC 1.3.3.6, 1.3.8.7, 1.3.8.8). Catalysed by acyl-CoA oxidase: ACOX1, ACOX3; acyl-CoA dehydrogenase: ACADM; long-chain-acyl-CoA dehydrogenase: ACADL.
14. trans-Dec-2-enoyl-CoA <=> (S)-Hydroxydecanoyl-CoA. (S)-Hydroxydecanoyl-CoA <=> trans-Dec-2-enoyl-CoA + H2O (R04744, EC 4.2.1.17). Catalysed by enoyl-CoA hydratase: ECHS1; enoyl-CoA hydratase / 3-hydroxyacyl-CoA dehydrogenase / 3,2-trans-enoyl-CoA isomerase: EHHADH; enoyl-CoA hydratase / long-chain 3-hydroxyacyl-CoA dehydrogenase: HADHA.
15. (S)-Hydroxydecanoyl-CoA <=> 3-Oxodecanoyl-CoA. (S)-Hydroxydecanoyl-CoA + NAD+ <=> 3-Oxodecanoyl-CoA + NADH + H+ (R04743, EC 1.1.1.211, 1.1.1.35). Catalysed by 3-hydroxyacyl-CoA dehydrogenase: HADH; enoyl-CoA hydratase / 3-hydroxyacyl-CoA dehydrogenase / 3,2-trans-enoyl-CoA isomerase: EHHADH; enoyl-CoA hydratase / long-chain 3-hydroxyacyl-CoA dehydrogenase: HADHA.
16. 3-Oxodecanoyl-CoA <=> Octanoyl-CoA + Acetyl-CoA. Octanoyl-CoA + Acetyl-CoA <=> CoA + 3-Oxodecanoyl-CoA (R03778, EC 2.3.1.16). Catalysed by acetyl-CoA acyltransferase 2: ACAA2; acetyl-CoA acyltransferase: HADHB; acetyl-CoA acyltransferase 1: ACAA1.
17. Octanoyl-CoA => trans-Oct-2-enoyl-CoA. Octanoyl-CoA + FAD <=> trans-Oct-2-enoyl-CoA + FADH2 (R03777, EC 1.3.3.6, 1.3.8.7, 1.3.8.8). Catalysed by acyl-CoA oxidase: ACOX1, ACOX3; acyl-CoA dehydrogenase: ACADM; long-chain-acyl-CoA dehydrogenase: ACADL.
18. trans-Oct-2-enoyl-CoA <=> (S)-3-Hydroxyoctanoyl-CoA. (S)-3-Hydroxyoctanoyl-CoA <=> trans-Oct-2-enoyl-CoA + H2O (R04746, EC 4.2.1.17). Catalysed by enoyl-CoA hydratase: ECHS1; enoyl-CoA hydratase / 3-hydroxyacyl-CoA dehydrogenase / 3,2-trans-enoyl-CoA isomerase: EHHADH; enoyl-CoA hydratase / long-chain 3-hydroxyacyl-CoA dehydrogenase: HADHA.
19. (S)-3-Hydroxyoctanoyl-CoA <=> 3-Oxooctanoyl-CoA. (S)-3-Hydroxyoctanoyl-CoA + NAD+ <=> 3-Oxooctanoyl-CoA + NADH + H+ (R04745, EC 1.1.1.211, 1.1.1.35). Catalysed by 3-hydroxyacyl-CoA dehydrogenase: HADH; enoyl-CoA hydratase / 3-hydroxyacyl-CoA dehydrogenase / 3,2-trans-enoyl-CoA isomerase: EHHADH; enoyl-CoA hydratase / long-chain 3-hydroxyacyl-CoA dehydrogenase: HADHA.
20. 3-Oxooctanoyl-CoA <=> Hexanoyl-CoA + Acetyl-CoA. Hexanoyl-CoA + Acetyl-CoA <=> CoA + 3-Oxooctanoyl-CoA (R04747, EC 2.3.1.16). Catalysed by acetyl-CoA acyltransferase 2: ACAA2; acetyl-CoA acyltransferase: HADHB; acetyl-CoA acyltransferase 1: ACAA1.
21. Hexanoyl-CoA => trans-Hex-2-enoyl-CoA. Hexanoyl-CoA + FAD <=> trans-Hex-2-enoyl-CoA + FADH2 (R04751, EC 1.3.3.6, 1.3.8.1, 1.3.8.5, 1.3.8.7, 1.3.8.8). Catalysed by acyl-CoA oxidase: ACOX1, ACOX3; butyryl-CoA dehydrogenase: ACADS (132023240); acyl-CoA dehydrogenase: ACADM; long-chain-acyl-CoA dehydrogenase: ACADL; short-chain 2-methylacyl-CoA dehydrogenase: ACADSB (132016848).
22. trans-Hex-2-enoyl-CoA <=> (S)-Hydroxyhexanoyl-CoA. (S)-Hydroxyhexanoyl-CoA <=> trans-Hex-2-enoyl-CoA + H2O (R04749, EC 4.2.1.17). Catalysed by enoyl-CoA hydratase: ECHS1; enoyl-CoA hydratase / 3-hydroxyacyl-CoA dehydrogenase / 3,2-trans-enoyl-CoA isomerase: EHHADH; enoyl-CoA hydratase / long-chain 3-hydroxyacyl-CoA dehydrogenase: HADHA.
23. (S)-Hydroxyhexanoyl-CoA <=> 3-Oxohexanoyl-CoA. (S)-Hydroxyhexanoyl-CoA + NAD+ <=> 3-Oxohexanoyl-CoA + NADH + H+ (R04748, EC 1.1.1.211, 1.1.1.35). Catalysed by 3-hydroxyacyl-CoA dehydrogenase: HADH; enoyl-CoA hydratase / 3-hydroxyacyl-CoA dehydrogenase / 3,2-trans-enoyl-CoA isomerase: EHHADH; enoyl-CoA hydratase / long-chain 3-hydroxyacyl-CoA dehydrogenase: HADHA.
24. 3-Oxohexanoyl-CoA <=> Butanoyl-CoA + Acetyl-CoA. Acetyl-CoA + Butanoyl-CoA <=> CoA + 3-Oxohexanoyl-CoA (R01177, EC 2.3.1.16, 2.3.1.9). Catalysed by acetyl-CoA C-acetyltransferase: ACAT2 (132018438), ACAT1 (132028741); acetyl-CoA acyltransferase 2: ACAA2; acetyl-CoA acyltransferase: HADHB; acetyl-CoA acyltransferase 1: ACAA1.

The pathway described above: Fatty acid metabolism - Mustela nigripes (black-footed ferret)
KEGG pathway mnp01212
Class: Pathway map
